Pyrimidine metabolism in Ruminococcus sp. CAG:624 & UBA6407 & UBA4697 (metagenomic species pangenome msp_0752)
Subsystem of Gut microbiome atlas model msp_0752, a genome-scale metabolic model of Ruminococcus sp. CAG:624 & UBA6407 & UBA4697 (metagenomic species pangenome msp_0752). It holds 52 reactions.
The model file names no subsystems; reactions are grouped by the subsystem or pathway that their identifiers have in BiGG, VMH, KEGG or MetaCyc, so a group may be only a fragment of its pathway.

reaction | equation | compartment | EC | gene rule | PMID
rxn00107 | ATP + 2'-Deoxy-5-hydroxymethylcytidine-5'-diphosphate <=> ADP + 2'-Deoxy-5-hydroxymethylcytidine-5'-triphosphate | cytosol | 2.7.4.6 | - | -
rxn00117: ATP:nucleoside-diphosphate phosphatransferase | ATP + UDP <=> ADP + UTP | cytosol | 2.7.4.6 | - | -
rxn00368: UTP:cytidine 5'-phosphotransferase | UTP + Cytidine => UDP + CMP | cytosol | 2.7.1.48 | - | -
rxn00410: UTP:ammonia ligase(ADP-forming) | ATP + NH3 + UTP <=> ADP + Phosphate + CTP + 2 H+ | cytosol | 6.3.4.2 | - | -
rxn00409: ATP:nucleoside-diphosphate phosphatransferase | ATP + CDP <=> ADP + CTP | cytosol | 2.7.4.6 | - | -
rxn00412: UTP:ammonia ligase(ADP-forming) | H2O + ATP + L-Glutamine + UTP => ADP + Phosphate + L-Glutamate + CTP + 2 H+ | cytosol | 6.3.4.2 | - | -
rxn00712: UTP:uridine 5'-phosphotransferase | UTP + Uridine => UDP + UMP | cytosol | 2.7.1.48 | - | -
rxn00119: ATP:nucleoside-phosphate phosphotransferase | ATP + UMP <=> ADP + UDP | cytosol | 2.7.4.4, 2.7.4.14, 2.7.4.22, 2.7.4.- | - | -
rxn00708: Uridine 5'-monophosphate phosphohydrolase | H2O + UMP => Phosphate + H+ + Uridine | cytosol | 3.1.3.5, 3.1.3.5 | - | -
rxn00709: ATP:uridine 5'-phosphotransferase | ATP + Uridine => ADP + UMP | cytosol | 2.7.1.48 | - | -
rxn00710: Orotidine-5'-phosphate carboxy-lyase | H+ + Orotidylic acid <=> CO2 + UMP | cytosol | 4.1.1.23 | - | -
rxn00713: GTP:uridine 5'-phosphotransferase | GTP + Uridine => GDP + UMP | cytosol | 2.7.1.48 | - | -
rxn00715: ITP:uridine 5'-phosphotransferase | ITP + Uridine => IDP + UMP | cytosol | 2.7.1.48 | - | -
rxn01366: Uridine:orthophosphate ribosyltransferase | Phosphate + H+ + Uridine <=> Uracil + Ribose 1-phosphate | cytosol | 2.4.2.2, 2.4.2.3 | - | -
rxn00711: UMP:pyrophosphate phosphoribosyltransferase | Uracil + PRPP => PPi + UMP | cytosol | 2.4.2.9 | - | -
rxn00776: Uracil hydro-lyase (adding D-ribose 5-phosphate) | Uracil + ribose-5-phosphate => H2O + Pseudouridine 5'-phosphate | cytosol | 4.2.1.70 | - | -
rxn01799: deoxyuridine:orthophosphate 2-deoxy-D-ribosyltransferase | Phosphate + H+ + Deoxyuridine <=> Uracil + deoxyribose-1-phosphate | cytosol | 2.4.2.1, 2.4.2.4, 2.4.2.23, 2.4.2.2 | - | -
rxn01146: Thymidine:orthophosphate deoxyribosyltransferase | Phosphate + H+ + Thymidine <=> Thymine + deoxyribose-1-phosphate | cytosol | 2.4.2.4 | - | -
rxn01648: Cytidine:orthophosphate alpha-D-ribosyltransferase | Phosphate + H+ + Cytidine <=> Cytosine + Ribose 1-phosphate | cytosol | 2.4.2.2 | - | -
rxn01370: dGTP:uridine 5'-phosphotransferase | dGTP + Uridine => UMP + dGDP | cytosol | 2.7.1.48 | - | -
rxn01679: dUTP:uridine 5'-phosphotransferase | Uridine + dUTP => UMP + dUDP | cytosol | 2.7.1.48 | - | -
rxn01517: ATP:dTMP phosphotransferase | ATP + dUMP <=> ADP + dUDP | cytosol | 2.7.4.4, 2.7.4.9 | - | -
rxn01678: ATP:nucleoside-diphosphate phosphatransferase | ATP + dUDP <=> ADP + dUTP | cytosol | 2.7.4.6 | - | -
rxn01519: dUTP nucleotidohydrolase | H2O + dUTP => PPi + dUMP | cytosol | 3.6.1.19, 3.6.1.23 | - | -
rxn01521: 5'-nucleotidase (dUMP) | H2O + dUMP => Phosphate + H+ + Deoxyuridine | cytosol | 3.1.3.5, 3.1.3.5 | - | -
rxn01518: ATP:deoxyuridine 5'-phosphotransferase | ATP + Deoxyuridine => ADP + dUMP | cytosol | 2.7.1.21 | - | -
rxn01706: dUTP:cytidine 5'-phosphotransferase | dUTP + Cytidine => CMP + dUDP | cytosol | 2.7.1.48 | - | -
rxn05236: Ribonucleotide reductase: UTP | UTP + trdrd => H2O + dUTP + trdox | cytosol | 1.17.4.2 | - | -
rxn00363: Cytidine-5'-monophosphate phosphohydrolase | H2O + CMP => Phosphate + H+ + Cytidine | cytosol | 3.1.3.5, 3.1.3.5 | - | -
rxn00365: ATP:cytidine 5'-phosphotransferase | ATP + Cytidine => ADP + CMP | cytosol | 2.7.1.48 | - | -
rxn00369: GTP:cytidine 5'-phosphotransferase | GTP + Cytidine => GDP + CMP | cytosol | 2.7.1.48 | - | -
rxn00707: ITP:cytidine 5'-phosphotransferase | ITP + Cytidine => CMP + IDP | cytosol | 2.7.1.48 | - | -
rxn01368: Cytidine aminohydrolase | H2O + H+ + Cytidine => NH3 + Uridine | cytosol | 3.5.4.5 | - | -
rxn01510: dGTP:cytidine 5'-phosphotransferase | dGTP + Cytidine => CMP + dGDP | cytosol | 2.7.1.48 | - | -
rxn00364: ATP:CMP phosphotransferase | ATP + CMP <=> ADP + CDP | cytosol | 2.7.4.14 | - | -
rxn00414: Carbon-dioxide:L-glutamine amido-ligase (ADP-forming, | H2O + 2 ATP + L-Glutamine + H2CO3 => 2 ADP + Phosphate + L-Glutamate + H+ + Carbamoylphosphate | cytosol | 6.3.5.5 | - | -
rxn01018: Carbamoyl-phosphate:L-aspartate carbamoyltransferase | L-Aspartate + Carbamoylphosphate => Phosphate + 2 H+ + N-Carbamoyl-L-aspartate | cytosol | 2.1.3.2 | - | -
rxn01465: (S)-Dihydroorotate amidohydrolase | H2O + S-Dihydroorotate <=> H+ + N-Carbamoyl-L-aspartate | cytosol | 3.5.2.3 | - | -
rxn00714: P1,P4-Bis(5'-nucleosyl)-tetraphosphate nucleotidohydrolase | H2O + UppppU => UTP + UMP | cytosol | 3.6.1.17 | - | -
rxn01361: (S)-Dihydroorotate:(acceptor) oxidoreductase | NADH + H+ + Orotate => NAD + S-Dihydroorotate | cytosol | 1.3.1.14, 1.3.99.11, 1.3.3.2 | - | -
rxn01362: Orotidine-5'-phosphate:pyrophosphate phosphoribosyltransferase | PRPP + Orotate => PPi + Orotidylic acid | cytosol | 2.4.2.10 | - | -
rxn01513: ATP:dTMP phosphotransferase | ATP + dTMP <=> ADP + dTDP | cytosol | 2.7.4.12, 2.7.4.9 | - | -
rxn01626: 5,6-Dihydrouracil amidohydrolase | H2O + Hydrouracil => H+ + 3-Ureidopropanoate | cytosol | 3.5.2.2 | - | -
rxn01800: Deoxycytidine aminohydrolase | H2O + H+ + Deoxycytidine => NH3 + Deoxyuridine | cytosol | 3.5.4.14, 3.5.4.5 | - | -
rxn02190: 5,6-Dihydrothymine amidohydrolase | H2O + Dihydrothymine => H+ + 3-Ureidoisobutyrate | cytosol | 3.5.2.2 | - | -
rxn02375: ATP:pseudouridine 5'-phosphotransferase | ATP + Pseudouridine => ADP + Pseudouridine 5'-phosphate | cytosol | 2.7.1.83 | - | -
rxn02522: 2',3'-Cyclic UMP 3'-nucleotidohydrolase | H2O + 2',3'-Cyclic UMP => 3'-UMP | cytosol | 3.1.4.16 | - | -
rxn01367: Uridine 3'-monophosphate phosphohydrolase | H2O + 3'-UMP => Phosphate + H+ + Uridine | cytosol | 3.1.3.6 | - | -
rxn02762: 2',3'-Cyclic CMP 3'-nucleotidohydrolase | H2O + 2',3'-Cyclic CMP => 3'-CMP | cytosol | 3.1.4.16 | - | -
rxn01704: Cytidine 3'-phosphate phosphohydrolase | H2O + 3'-CMP => Phosphate + H+ + Cytidine | cytosol | 3.1.3.6 | - | -
rxn05289: TRDR | NADP + trdrd => NADPH + H+ + trdox | cytosol | 1.6.4.5, 1.8.1.9 | - | -
rxn06075: 2'-Deoxyuridine 5'-diphosphate:oxidized-thioredoxin | UDP + trdrd => H2O + dUDP + trdox | cytosol | 1.17.4.1 | - | -